One subsystem of AGORA2 Enterococcus faecalis 2924, a genome-scale metabolic model of Enterococcus faecalis 2924, version 2.01: 7 reactions and 1 gene.

1. Ferrochelatase, Cytosol
   Fe2+ + Protoporphyrin → 2 proton + Protoheme  (cytosol)

2. glutamate-1-semialdehyde aminotransferase, EC 5.4.3.8
   L-Glutamate 1-semialdehyde ⇌ 5-Amino-4-oxopentanoate  (cytosol)

3. Porphobilinogen Synthase, EC 4.2.1.24
   2 5-Amino-4-oxopentanoate → 2 Water + proton + Porphobilinogen  (cytosol)

4. Hydroxymethylbilane Synthase, EC 2.5.1.61, 4.3.1.8
   Water + 4 Porphobilinogen → Hydroxymethylbilane + 4 Ammonium  (cytosol)

5. Uroporphyrinogen-Iii Synthase, EC 4.2.1.75
   Hydroxymethylbilane → Water + Uroporphyrinogen III  (cytosol)

6. Uroporphyrinogen Decarboxylase (Uroporphyrinogen Iii), EC 4.1.1.37
   4 proton + Uroporphyrinogen III → 4 Carbon dioxide + Coproporphyrinogen III  (cytosol)

7. Coproporphyrinogen Oxidase (O2 Required), EC 1.3.3.3
   Coproporphyrinogen III + 2 proton + O2 → 2 Carbon dioxide + 2 Water + Protoporphyrinogen IX  (cytosol)
   Genes: Q9O_RS08665

Subsystem: Heme synthesis